filtered-Reactions.tbl (DriesClose/Validation-PaRMMoSaHN): L-leucine degradation V (oxidative Stickland reaction)
Organism: an organism or community that the file does not name
3 reactions and 1 gene.

1. L-Leucine:2-oxoglutarate aminotransferase, EC 2.6.1.42
   2-Oxoglutarate + L-Leucine ⇌ L-Glutamate + 4MOP  (cytosol)
   Genes: MAHDIM_07335
   KEGG R01090; MetaNetX MNXR96229

2. L-Valine:2-oxoglutarate aminotransferase, EC 2.6.1.42
   2-Oxoglutarate + L-Valine ⇌ L-Glutamate + 3-Methyl-2-oxobutanoate  (cytosol)
   Genes: MAHDIM_07335
   KEGG R01214; MetaNetX MNXR96230

3. L-Isoleucine:2-oxoglutarate aminotransferase, EC 2.6.1.42
   2-Oxoglutarate + L-Isoleucine ⇌ L-Glutamate + 3MOP  (cytosol)
   Genes: MAHDIM_07335
   KEGG R02199; MetaNetX MNXR96228